Gut microbiome atlas model msp_1382: Aminoacyl-tRNA biosynthesis
Organism: Clostridiales bacterium CIM:MAG 1534 (metagenomic species pangenome msp_1382)
18 reactions.
The model file names no subsystems; reactions are grouped by the subsystem or pathway that their identifiers have in BiGG, VMH, KEGG or MetaCyc, so a group may be only a fragment of its pathway.

1. L-Tyrosine:tRNA(Tyr) ligase (AMP-forming) (rxn06280), EC 6.1.1.1
   ATP + H+ + L-Tyrosine + tRNA(Tyr) -> PPi + AMP + L-Tyrosyl-tRNA(Tyr)  (cytosol)

2. L-Alanine:tRNA(Ala) ligase (AMP-forming) (rxn06300), EC 6.1.1.7
   ATP + L-Alanine + H+ + tRNA(Ala) -> PPi + AMP + L-Alanyl-tRNA  (cytosol)

3. L-Arginine:tRNA(Arg) ligase (AMP-forming) (rxn06432), EC 6.1.1.19
   ATP + L-Arginine + H+ + tRNA(Arg) -> PPi + AMP + L-Arginyl-tRNA  (cytosol)

4. L-Asparagine:tRNA(Asn) ligase (AMP-forming) (rxn06434), EC 6.1.1.22
   ATP + H+ + L-Asparagine + tRNA(Asn) -> PPi + AMP + Asn-tRNA(Asn)  (cytosol)

5. L-Cysteine:tRNA(Cys) ligase (AMP-forming) (rxn06435), EC 6.1.1.16
   ATP + H+ + L-Cysteine + tRNA(Cys) -> PPi + AMP + L-Cysteinyl-tRNA(Cys)  (cytosol)

6. L-Glutamine:tRNA(Gln) ligase (AMP-forming) (rxn06437), EC 6.1.1.18
   ATP + L-Glutamine + H+ + tRNA(Gln) -> PPi + AMP + Gln-tRNA(Gln)  (cytosol)

7. Glycine:tRNA(Gly) ligase (AMP-forming) (rxn06438), EC 6.1.1.14
   ATP + Glycine + H+ + tRNA(Gly) -> PPi + AMP + Glycyl-tRNA(Gly)  (cytosol)

8. L-Histidine:tRNA(His) ligase (AMP-forming) (rxn06439), EC 6.1.1.21
   ATP + H+ + L-Histidine + tRNA(His) -> PPi + AMP + L-Histidyl-tRNA(His)  (cytosol)

9. L-Isoleucine:tRNA(Ile) ligase (AMP-forming) (rxn06440), EC 6.1.1.5
   ATP + H+ + L-Isoleucine + tRNA(Ile) -> PPi + AMP + L-Isoleucyl-tRNA(Ile)  (cytosol)

10. L-Leucine:tRNA(Leu) ligase (AMP-forming) (rxn06441), EC 6.1.1.4
   ATP + H+ + L-Leucine + tRNA(Leu) -> PPi + AMP + L-Leucyl-tRNA  (cytosol)

11. L-Methionine:tRNAMet ligase (AMP-forming) (rxn06443), EC 6.1.1.10
   ATP + L-Methionine + H+ + tRNA(Met) -> PPi + AMP + L-Methionyl-tRNA  (cytosol)

12. L-Phenylalanine:tRNA(Ala) ligase (AMP-forming) (rxn06444), EC 6.1.1.20
   ATP + L-Phenylalanine + H+ + tRNA(Phe) -> PPi + AMP + L-Phenylalanyl-tRNA(Phe)  (cytosol)

13. L-Proline:tRNA(Pro) ligase (AMP-forming) (rxn06445), EC 6.1.1.15
   ATP + H+ + L-Proline + tRNA(Pro) -> PPi + AMP + L-Prolyl-tRNA(Pro)  (cytosol)

14. L-Serine:tRNA(Ser) ligase (AMP-forming) (rxn06446), EC 6.1.1.11
   ATP + L-Serine + tRNA(Ser) -> PPi + AMP + L-Seryl-tRNA(Ser)  (cytosol)

15. L-Threonine:tRNA(Thr) ligase (AMP-forming) (rxn06447), EC 6.1.1.3
   ATP + L-Threonine + tRNA(Thr) -> PPi + AMP + L-Threonyl-tRNA(Thr)  (cytosol)

16. L-Tryptophan -tRNA(Trp) ligase (AMP-forming) (rxn06448), EC 6.1.1.2
   ATP + L-Tryptophan + H+ + tRNA(Trp) -> PPi + AMP + L-Tryptophanyl-tRNA(Trp)  (cytosol)

17. L-Valine:tRNAVal ligase (AMP-forming) (rxn06449), EC 6.1.1.9
   ATP + H+ + L-Valine + tRNA(Val) -> PPi + AMP + L-Valyl-tRNA(Val)  (cytosol)

18. L-Aspartate:tRNA(Asp) ligase (AMP-forming) (rxn06936), EC 6.1.1.12, 6.1.1.23
   ATP + L-Aspartate + H+ + tRNA(Asp) -> PPi + AMP + L-Aspartyl-tRNA(Asp)  (cytosol)